# Starch and sucrose metabolism - Clostridium tetani E88
KEGG pathway ctc00500
Organism: Clostridium tetani E88 (Prokaryotes > Bacteria > Clostridia > Clostridium)
Genes are placed on KEGG's reference pathway by orthology. The organism may not use every step.
Class: Metabolism > Carbohydrate metabolism

## Reactions
* D-Glucose 1-phosphate => UDP-glucose. UTP + D-Glucose 1-phosphate <=> Diphosphate + UDP-glucose (R00289, EC 2.7.7.9). Catalysed by UTP--glucose-1-phosphate uridylyltransferase: CTC_02269.
* D-Glucose 1-phosphate <=> D-Glucose 6-phosphate (R08639, EC 5.4.2.2). Catalysed by phosphoglucomutase: CTC_00779; phosphomannomutase / phosphoglucomutase: CTC_00454.
* D-Glucose => D-Glucose 6-phosphate. ATP + D-Glucose <=> ADP + D-Glucose 6-phosphate (R00299, EC 2.7.1.2). Catalysed by glucokinase: CTC_00230.
* D-Glucose 6-phosphate <=> D-Fructose 6-phosphate (R00771, EC 5.3.1.9). Catalysed by glucose-6-phosphate isomerase: CTC_02404.
